Cholesterol metabolism in an organism or community that the file does not name
Subsystem of Model Exported from COBRA Toolbox (ashi198/GSMM_internship), a genome-scale metabolic model of an organism or community that the file does not name. It holds 4 reactions and 6 genes.

1. Dimethylallyltranstransferase, EC 2.5.1.1
   Dimethylallyl diphosphate + Isopentenyl diphosphate => Geranyl diphosphate + Diphosphate  (cytoplasm)
   Genes: (fig|6666666.1014822.peg.2307 and fig) or (6666666.1014822.peg.1649 and fig) or (6666666.1014822.peg.2307 and unknown gene)

2. Geranyltranstransferase, EC 2.5.1.10
   Geranyl diphosphate + Isopentenyl diphosphate => Farnesyl diphosphate + Diphosphate  (cytoplasm)
   Genes: (fig|6666666.1014822.peg.1649 and fig) or (6666666.1014822.peg.2307 and fig) or (6666666.1014822.peg.2307 and unknown gene) or fig|6666666.1014822.peg.2307

3. Farnesyltranstransferase, EC 2.5.1.29
   Farnesyl diphosphate + Isopentenyl diphosphate => 2-trans,6-trans,10-trans-geranylgeranyl diphosphate(3-) + Diphosphate  (cytoplasm)
   Genes: fig|6666666.1014822.peg.1649

4. Farnesyltranstransferase (Trans, Trans, Cis-Geranylgeranyl Diphosphate-Generating), EC 2.5.1.-
   Farnesyl diphosphate + Isopentenyl diphosphate => Diphosphate + trans,trans,cis-Geranylgeranyl diphosphate  (cytoplasm)
   Genes: fig|6666666.1014822.peg.2359

Genes: fig|6666666.1014822.peg.2307, fig, 6666666.1014822.peg.1649, 6666666.1014822.peg.2307, fig|6666666.1014822.peg.1649, fig|6666666.1014822.peg.2359